One subsystem of C_symbiosum (DriesClose/Validation-PaRMMoSaHN), a genome-scale metabolic model of an organism or community that the file does not name: 10 reactions and 7 genes.

reaction | equation | compartment | EC | gene rule | PMID
ATP:alpha-D-glucose-1-phosphate adenylyltransferase | ATP + Glucose-1-phosphate ⇌ PPi + ADPglucose | cytosol | 2.7.7.27 | NOEMGP_12835 or NOEMGP_12840 | -
glycogen synthase (ADPGlc) | ADPglucose + glycogen(n-1) → ADP + Glycogen | cytosol | 2.4.1.21 | NOEMGP_09825 | -
1,4-alpha-glucan branching enzyme | Amylose ⇌ Glycogen | cytosol | 2.4.1.18 | NOEMGP_13535 or NOEMGP_15540 | -
alpha-D-Glucose 1-phosphate 1,6-phosphomutase | Glucose-1-phosphate ⇌ D-glucose-6-phosphate | cytosol | 5.4.2.2, 2.7.5.1 | NOEMGP_11010 | -
D-Ribose 1,5-phosphomutase | Ribose 1-phosphate ⇌ ribose-5-phosphate | cytosol | 5.4.2.7, 2.7.5.6 | NOEMGP_05600 or NOEMGP_11010 | -
alpha-D-Hexose 1-phosphate 1,6-phosphomutase | alpha-D-Hexose 1-phosphate ⇌ alpha-D-Hexose 6-phosphate | cytosol | 5.4.2.2, 2.7.5.1 | NOEMGP_11010 | -
1,4-alpha-glucan branching enzyme (glycogen -> bglycogen) | branching glycogen → Glycogen | cytosol | 2.4.1.18 | NOEMGP_13535 or NOEMGP_15540 | -
alpha-D-glucose 1,6-phosphomutase | Glucose-1-phosphate ⇌ beta-D-Glucose 6-phosphate | cytosol | 5.4.2.2, 2.7.5.1 | NOEMGP_11010 | -
D-Ribose 1,5-phosphomutase | Ribose 1-phosphate ⇌ alpha-D-Ribose 5-phosphate | cytosol | 5.4.2.7, 2.7.5.6 | NOEMGP_05600 or NOEMGP_11010 | -
rxn90051_c0 | H2O + 4 ATP + 4 Glucose-1-phosphate → 4 PPi + 4 ADP + glycogen(n-1) | cytosol | 2.4.1.21 | NOEMGP_09825 | -

Genes: NOEMGP_12835, NOEMGP_12840, NOEMGP_11010, NOEMGP_05600, NOEMGP_13535, NOEMGP_15540, NOEMGP_09825

Subsystem: glycogen biosynthesis I (from ADP-D-Glucose)